One subsystem of creinhardtii_no_underscores (svooss/iSO1949_N_oceanica-GEM), a genome-scale metabolic model of Chlamydomonas reinhardtii: 3 reactions (part 1 of 2).

1. Biomass (photoautotrophic) updated
   92.4316 ATP [cytosol] + 92.4 H2O [cytosol] + 0.866035 L-Alanyl-tRNA(Ala) [cytosol] + 0.47517 L-Arginyl-tRNA(Arg) [cytosol] + 0.214593 L-Asparaginyl-tRNA(Asn) [cytosol] + 0.214593 L-Aspartyl-tRNA(Asp) [cytosol] + 0.00766402 L-Cysteinyl-tRNA(Cys) [cytosol] + 0.256745 L-Glutaminyl-tRNA(Gln) [cytosol] + 0.256745 L-Glutamyl-tRNA(Glu) [cytosol] + 0.325721 Glycyl-tRNA(Gly) [cytosol] + 0.00383201 L-Histidyl-tRNA(His) [cytosol] + 0.103464 L-Isoleucyl-tRNA(Ile) [cytosol] + 0.260577 L-Leucyl-tRNA(Leu) [cytosol] + 0.0574802 L-Lysine-tRNA (Lys) [cytosol] + 0.00766402 L-Methionyl-tRNA (Met) [cytosol] + 0.107296 L-Phenylalanyl-tRNA(Phe) [cytosol] + 0.149448 L-Prolyl-tRNA(Pro) [cytosol] + 0.0651442 L-Seryl-tRNA(Ser) [cytosol] + 0.260577 L-Threonyl-tRNA(Thr) [cytosol] + 0.00383201 L-Tryptophanyl-tRNA(Trp) [cytosol] + 0.00383201 L-Tyrosyl-tRNA(Tyr) [cytosol] + 0.187769 L-Valyl-tRNA(Val) [cytosol] + 0.00122008 dATP [cytosol] + 0.00217815 dCTP [cytosol] + 0.00217662 dGTP [cytosol] + 0.00122093 dTTP [cytosol] + 0.0563843 CTP [cytosol] + 0.0563447 GTP [cytosol] + 0.0316053 UTP [cytosol] + 0.00320396 starch n=300 repeat units (80 repeat units amylose, 220 repeat units amylopectin, corresponds to maize starch) [chloroplast] + 0.164181 D-Mannose [cytosol] + 0.262071 L-Arabinose [cytosol] + 0.348498 D-Galactose [cytosol] + 0.0284491 Monogalactosyldiacylglycerol (1-(9Z,12Z,15Z)-octadecatrienoyl,2-(4Z,7Z,10Z,13Z)-hexadecatetraenoyl, 18:3(9Z,12Z,15Z)/16:4(4Z,7Z,10Z,13Z)) [chloroplast] + 0.00324254 Monogalactosyldiacylglycerol (1-(9Z,12Z,15Z)-octadecatrienoyl,2-(7Z,10Z,13Z)-hexadecatrienoyl, 18:3(9Z,12Z,15Z)/16:3(7Z,10Z,13Z)) [chloroplast] + 0.00324254 Monogalactosyldiacylglycerol (1-(9Z,12Z,15Z)-octadecatrienoyl,2-(4Z,7Z,10Z)-hexadecatrienoyl, 18:3(9Z,12Z,15Z)/16:3(4Z,7Z,10Z)) [chloroplast] + 0.00324254 Monogalactosyldiacylglycerol (1-(9Z,12Z)-octadecadienoyl,2-(4Z,7Z,10Z,13Z)-hexadecatetraenoyl, 18:2(9Z,12Z)/16:4(4Z,7Z,10Z,13Z)) [chloroplast] + 0.000404224 Monogalactosyldiacylglycerol (1-(9Z,12Z)-octadecadienoyl,2-(7Z,10Z,13Z)-hexadecatrienoyl, 18:2(9Z,12Z)/16:3(7Z,10Z,13Z)) [chloroplast] + 0.000404224 Monogalactosyldiacylglycerol (1-(9Z,12Z)-octadecadienoyl,2-(4Z,7Z,10Z)-hexadecatrienoyl, 18:2(9Z,12Z)/16:3(4Z,7Z,10Z)) [chloroplast] + 0.00040423 Monogalactosyldiacylglycerol (1-(9Z,12Z,15Z)-octadecatrienoyl,2-(7Z,10Z)-hexadecadienoyl, 18:3(9Z,12Z,15Z)/16:2(7Z,10Z)) [chloroplast] + 0.000403142 Monogalactosyldiacylglycerol (1-(9Z,12Z)-octadecadienoyl,2-(7Z,10Z)-hexadecadienoyl, 18:2(9Z,12Z)/16:2(7Z,10Z)) [chloroplast] + 0.00020103 Monogalactosyldiacylglycerol (1-(9Z,12Z)-octadecadienoyl,2-(7Z)-hexadecenoyl, 18:2(9Z,12Z)/16:1(7Z)) [chloroplast] + 0.00020103 Monogalactosyldiacylglycerol (1-(9Z,12Z)-octadecadienoyl,2-(9Z)-hexadecenoyl, 18:2(9Z,12Z)/16:1(9Z)) [chloroplast] + 0.00020103 Monogalactosyldiacylglycerol (1-(9Z,12Z,15Z)-octadecatrienoyl,2-hexadecanoyl, 18:3(9Z,12Z,15Z)/16:0) [chloroplast] + 0.000200493 Monogalactosyldiacylglycerol (1-(9Z,12Z)-octadecadienoyl,2-hexadecanoyl, 18:2(9Z,12Z)/16:0) [chloroplast] + 0.000269407 Digalactosyldiacylglycerol (1-(9Z,12Z,15Z)-octadecatrienoyl,2-(4Z,7Z,10Z,13Z)-hexadecatetraenoyl, 18:3(9Z,12Z,15Z)/16:4(4Z,7Z,10Z,13Z)) [chloroplast] + 0.000739223 Digalactosyldiacylglycerol (1-(9Z,12Z,15Z)-octadecatrienoyl,2-(7Z,10Z,13Z)-hexadecatrienoyl, 18:3(9Z,12Z,15Z)/16:3(7Z,10Z,13Z)) [chloroplast] + 0.000739223 Digalactosyldiacylglycerol (1-(9Z,12Z,15Z)-octadecatrienoyl,2-(4Z,7Z,10Z)-hexadecatrienoyl, 18:3(9Z,12Z,15Z)/16:3(4Z,7Z,10Z)) [chloroplast] + 0.000536431 Digalactosyldiacylglycerol (1-(9Z,12Z,15Z)-octadecatrienoyl,2-(7Z,10Z)-hexadecadienoyl, 18:3(9Z,12Z,15Z)/16:2(7Z,10Z)) [chloroplast] + 0.000268213 Digalactosyldiacylglycerol (1-(9Z,12Z)-octadecadienoyl,2-(7Z,10Z,13Z)-hexadecatrienoyl, 18:2(9Z,12Z)/16:3(7Z,10Z,13Z)) [chloroplast] + 0.000268213 Digalactosyldiacylglycerol (1-(9Z,12Z)-octadecadienoyl,2-(4Z,7Z,10Z)-hexadecatrienoyl, 18:2(9Z,12Z)/16:3(4Z,7Z,10Z)) [chloroplast] + 0.000535244 Digalactosyldiacylglycerol (1-(9Z,12Z)-octadecadienoyl,2-(7Z,10Z)-hexadecadienoyl, 18:2(9Z,12Z)/16:2(7Z,10Z)) [chloroplast] + 0.000200717 Digalactosyldiacylglycerol (1-(9Z)-octadecenoyl,2-(7Z,10Z,13Z)-hexadecatrienoyl, 18:1(9Z)/16:3(7Z,10Z,13Z)) [chloroplast] + 0.000200717 Digalactosyldiacylglycerol (1-(9Z)-octadecenoyl,2-(4Z,7Z,10Z)-hexadecatrienoyl, 18:1(9Z)/16:3(4Z,7Z,10Z)) [chloroplast] + 0.000400552 Digalactosyldiacylglycerol (1-(9Z)-octadecenoyl,2-(7Z,10Z)-hexadecadienoyl, 18:1(9Z)/16:2(7Z,10Z)) [chloroplast] + 0.00240328 Digalactosyldiacylglycerol (1-(9Z,12Z,15Z)-octadecatrienoyl,2-hexadecanoyl, 18:3(9Z,12Z,15Z)/16:0) [chloroplast] + 0.00030041 Digalactosyldiacylglycerol (1-(9Z,12Z)-octadecadienoyl,2-(7Z)-hexadecenoyl, 18:2(9Z,12Z)/16:1(7Z)) [chloroplast] + 0.00030041 Digalactosyldiacylglycerol (1-(9Z,12Z)-octadecadienoyl,2-(9Z)-hexadecenoyl, 18:2(9Z,12Z)/16:1(9Z)) [chloroplast] + 0.00333054 Digalactosyldiacylglycerol (1-(9Z,12Z)-octadecadienoyl,2-hexadecanoyl, 18:2(9Z,12Z)/16:0) [chloroplast] + 0.000299752 Digalactosyldiacylglycerol (1-(9Z)-octadecenoyl,2-(7Z)-hexadecenoyl, 18:1(9Z)/16:1(7Z)) [chloroplast] + 0.000299752 Digalactosyldiacylglycerol (1-(9Z)-octadecenoyl,2-(9Z)-hexadecenoyl, 18:1(9Z)/16:1(9Z)) [chloroplast] + 0.0017281 Digalactosyldiacylglycerol (1-(9Z)-octadecenoyl,2-hexadecanoyl, 18:1(9Z)/16:0) [chloroplast] + 0.000406767 diacylglyceryl-N,N,N-trimethylhomoserine (18:3(9Z,12Z,15Z)/18:4(5Z,9Z,12Z,15Z)) [cytosol] + 0.00108183 diacylglyceryl-N,N,N-trimethylhomoserine (18:3(9Z,12Z,15Z)/18:3(5Z,9Z,12Z)) [cytosol] + 7.5126e-05 diacylglyceryl-N,N,N-trimethylhomoserine (18:2(9Z,12Z)/18:4(5Z,9Z,12Z,15Z)) [cytosol] + 0.00161842 diacylglyceryl-N,N,N-trimethylhomoserine (18:2(9Z,12Z)/18:3(5Z,9Z,12Z)) [cytosol] + 0.000269737 diacylglyceryl-N,N,N-trimethylhomoserine (18:1(9Z)/18:4(5Z,9Z,12Z,15Z)) [cytosol] + 0.000269737 diacylglyceryl-N,N,N-trimethylhomoserine (18:1(11Z)/18:4(5Z,9Z,12Z,15Z)) [cytosol] + 0.00209495 diacylglyceryl-N,N,N-trimethylhomoserine (16:0/18:4(5Z,9Z,12Z,15Z)) [cytosol] + 0.00040353 diacylglyceryl-N,N,N-trimethylhomoserine (18:2(9Z,12Z)/18:2(9Z,12Z)) [cytosol] + 0.000336279 diacylglyceryl-N,N,N-trimethylhomoserine (18:3(9Z,12Z,15Z)/18:1(9Z)) [cytosol] + 7.45306e-05 diacylglyceryl-N,N,N-trimethylhomoserine (18:2(9Z,12Z)/18:1(9Z)) [cytosol] + 0.000336279 diacylglyceryl-N,N,N-trimethylhomoserine (18:3(9Z,12Z,15Z)/18:1(11Z)) [cytosol] + 7.45306e-05 diacylglyceryl-N,N,N-trimethylhomoserine (18:2(9Z,12Z)/18:1(11Z)) [cytosol] + 0.000403535 diacylglyceryl-N,N,N-trimethylhomoserine (18:1(9Z)/18:3(5Z,9Z,12Z)) [cytosol] + 0.000403535 diacylglyceryl-N,N,N-trimethylhomoserine (18:1(11Z)/18:3(5Z,9Z,12Z)) [cytosol] + 0.00389987 diacylglyceryl-N,N,N-trimethylhomoserine (16:0/18:3(5Z,9Z,12Z)) [cytosol] + 0.000201233 diacylglyceryl-N,N,N-trimethylhomoserine (18:1(9Z)/18:2(9Z,12Z)) [cytosol] + 0.000201233 diacylglyceryl-N,N,N-trimethylhomoserine (18:1(11Z)/18:2(9Z,12Z)) [cytosol] + 7.43346e-05 diacylglyceryl-N,N,N-trimethylhomoserine (18:1(9Z)/18:1(9Z)) [cytosol] + 7.43346e-05 diacylglyceryl-N,N,N-trimethylhomoserine (18:1(9Z)/18:1(11Z)) [cytosol] + 7.43346e-05 diacylglyceryl-N,N,N-trimethylhomoserine (18:1(11Z)/18:1(9Z)) [cytosol] + 7.43346e-05 diacylglyceryl-N,N,N-trimethylhomoserine (18:1(11Z)/18:1(11Z)) [cytosol] + 0.00111119 diacylglyceryl-N,N,N-trimethylhomoserine (16:0/18:2(9Z,12Z)) [cytosol] + 7.6956e-05 diacylglyceryl-N,N,N-trimethylhomoserine (16:0/18:1(9Z)) [cytosol] + 7.6956e-05 diacylglyceryl-N,N,N-trimethylhomoserine (16:0/18:1(11Z)) [cytosol] + 0.000776961 Sulfoquinovosyldiacylglycerol (1-(9Z,12Z,15Z)-octadecatrienoyl,2-hexadecanoyl, 18:3(9Z,12Z,15Z)/16:0) [chloroplast] + 0.000726603 Sulfoquinovosyldiacylglycerol (1-(9Z,12Z)-octadecadienoyl,2-hexadecanoyl, 18:2(9Z,12Z)/16:0) [chloroplast] + 0.000483215 Sulfoquinovosyldiacylglycerol (1-(9Z)-octadecenoyl,2-hexadecanoyl, 18:1(9Z)/16:0) [chloroplast] + 0.000483215 Sulfoquinovosyldiacylglycerol (1-(11Z)-octadecenoyl,2-hexadecanoyl, 18:1(11Z)/16:0) [chloroplast] + 0.00244536 Sulfoquinovosyldiacylglycerol (dihexadecanoyl, n-C16:0) [chloroplast] + 0.00118279 2'-O-all-cis-5,9,12-octadecatrienoyl-sulfoquinovosyldiacylglycerol (2'-18:3(5,9,12)/18:1(9Z)/16:0) [cytosol] + 0.00118279 2'-O-all-cis-5,9,12-octadecatrienoyl-sulfoquinovosyldiacylglycerol (2'-18:3(5,9,12)/18:1(11Z)/16:0) [cytosol] + 0.001185 2'-O-all-cis-5,9,12-octadecatrienoyl-sulfoquinovosyldiacylglycerol (2'-18:3(5,9,12)/18:2(9Z,12Z)/16:0) [cytosol] + 0.00118722 2'-O-all-cis-5,9,12-octadecatrienoyl-sulfoquinovosyldiacylglycerol (2'-18:3(5,9,12)/18:3(9Z,12Z,15Z)/16:0) [cytosol] + 0.001185 2'-O-all-cis-5,9,12,15-octadecatetraenoyl-sulfoquinovosyldiacylglycerol (2'-18:4(5,9,12,15)/18:1(9Z)/16:0) [cytosol] + 0.001185 2'-O-all-cis-5,9,12,15-octadecatetraenoyl-sulfoquinovosyldiacylglycerol (2'-18:4(5,9,12,15)/18:1(11Z)/16:0) [cytosol] + 0.00118721 2'-O-all-cis-5,9,12,15-octadecatetraenoyl-sulfoquinovosyldiacylglycerol (2'-18:4(5,9,12,15)/18:2(9Z,12Z)/16:0) [cytosol] + 0.00118944 2'-O-all-cis-5,9,12,15-octadecatetraenoyl-sulfoquinovosyldiacylglycerol (2'-18:4(5,9,12,15)/18:3(9Z,12Z,15Z)/16:0) [cytosol] + 0.00123218 Phosphatidylglycerol (1-(9Z,12Z,15Z)-octadecatrienoyl,2-(3E)-hexadecenoyl, 18:3(9Z,12Z,15Z)/16:1(3E)) [chloroplast] + 0.000737304 Phosphatidylglycerol (1-(9Z,12Z,15Z)-octadecatrienoyl,2-hexadecanoyl, 18:3(9Z,12Z,15Z)/16:0) [chloroplast] + 0.00335883 Phosphatidylglycerol (1-(9Z,12Z)-octadecadienoyl,2-(3E)-hexadecenoyl, 18:2(9Z,12Z)/16:1(3E)) [chloroplast] + 0.00073531 Phosphatidylglycerol (1-(9Z,12Z)-octadecadienoyl,2-hexadecanoyl, 18:2(9Z,12Z)/16:0) [chloroplast] + 0.000449362 Phosphatidylglycerol (1-(9Z)-octadecenoyl,2-(3E)-hexadecenoyl, 18:1(9Z)/16:1(3E)) [chloroplast] + 0.000449362 Phosphatidylglycerol (1-(11Z)-octadecenoyl,2-(3E)-hexadecenoyl, 18:1(11Z)/16:1(3E)) [chloroplast] + 0.000611114 Phosphatidylglycerol (1-(9Z)-octadecenoyl,2-hexadecanoyl, 18:1(9Z)/16:0) [chloroplast] + 0.000611114 Phosphatidylglycerol (1-(11Z)-octadecenoyl,2-hexadecanoyl, 18:1(11Z)/16:0) [chloroplast] + 0.000196544 phosphatidylethanolamine (18:2(9Z,12Z)/18:3(5Z,9Z,12Z)) [cytosol] + 3.85379e-06 phosphatidylethanolamine (18:1(9Z)/18:4(5Z,9Z,12Z,15Z)) [cytosol] + 9.41615e-05 phosphatidylethanolamine (18:1(9Z)/18:3(5Z,9Z,12Z)) [cytosol] + 0.000127175 phosphatidylethanolamine (18:1(11Z)/18:4(5Z,9Z,12Z,15Z)) [cytosol] + 0.00310733 phosphatidylethanolamine (18:1(11Z)/18:3(5Z,9Z,12Z)) [cytosol] + 0.000653357 phosphatidylethanolamine (18:0/18:4(5Z,9Z,12Z,15Z)) [cytosol] + 0.00234571 phosphatidylethanolamine (18:0/18:3(5Z,9Z,12Z)) [cytosol] + 0.00191944 1-Phosphatidyl-D-myo-inositol (1-(11Z)-octadecenoyl,2-hexadecanoyl, 18:1(11Z)/16:0) [cytosol] + 0.000258387 1-Phosphatidyl-D-myo-inositol (1-(9Z)-octadecenoyl,2-hexadecanoyl, 18:1(9Z)/16:0) [cytosol] + 0.00132863 Triacylglycerol (16:0/18:1(11Z)/16:0) [cytosol] + 0.00132863 Triacylglycerol (16:0/18:1(9Z)/16:0) [cytosol] + 0.00128536 Triacylglycerol (18:0/18:1(9Z)/16:0) [cytosol] + 0.00128838 Triacylglycerol (18:1(11Z)/18:1(11Z)/16:0) [cytosol] + 0.00128838 Triacylglycerol (18:1(11Z)/18:1(9Z)/16:0) [cytosol] + 0.00128838 Triacylglycerol (18:1(9Z)/18:1(11Z)/16:0) [cytosol] + 0.00128838 Triacylglycerol (18:1(9Z)/18:1(9Z)/16:0) [cytosol] + 0.00128536 Triacylglycerol (16:0/18:1(11Z)/18:0) [cytosol] + 0.00128536 Triacylglycerol (16:0/18:1(9Z)/18:0) [cytosol] + 0.00124483 Triacylglycerol (18:0/18:1(9Z)/18:0) [cytosol] + 0.00124766 Triacylglycerol (18:1(11Z)/18:1(11Z)/18:0) [cytosol] + 0.00124766 Triacylglycerol (18:1(11Z)/18:1(9Z)/18:0) [cytosol] + 0.00124766 Triacylglycerol (18:1(9Z)/18:1(11Z)/18:0) [cytosol] + 0.00124766 Triacylglycerol (18:1(9Z)/18:1(9Z)/18:0) [cytosol] + 0.00128838 Triacylglycerol (16:0/18:1(11Z)/18:1(11Z)) [cytosol] + 0.00128838 Triacylglycerol (16:0/18:1(9Z)/18:1(11Z)) [cytosol] + 0.00124766 Triacylglycerol (18:0/18:1(9Z)/18:1(11Z)) [cytosol] + 0.00125051 Triacylglycerol (18:1(11Z)/18:1(11Z)/18:1(11Z)) [cytosol] + 0.00125051 Triacylglycerol (18:1(11Z)/18:1(9Z)/18:1(11Z)) [cytosol] + 0.00125051 Triacylglycerol (18:1(9Z)/18:1(11Z)/18:1(11Z)) [cytosol] + 0.00125051 Triacylglycerol (18:1(9Z)/18:1(9Z)/18:1(11Z)) [cytosol] + 0.00128838 Triacylglycerol (16:0/18:1(11Z)/18:1(9Z)) [cytosol] + 0.00128838 Triacylglycerol (16:0/18:1(9Z)/18:1(9Z)) [cytosol] + 0.00124766 Triacylglycerol (18:0/18:1(9Z)/18:1(9Z)) [cytosol] + 0.00125051 Triacylglycerol (18:1(11Z)/18:1(11Z)/18:1(9Z)) [cytosol] + 0.00125051 Triacylglycerol (18:1(11Z)/18:1(9Z)/18:1(9Z)) [cytosol] + 0.00125051 Triacylglycerol (18:1(9Z)/18:1(11Z)/18:1(9Z)) [cytosol] + 0.00125051 Triacylglycerol (18:1(9Z)/18:1(9Z)/18:1(9Z)) [cytosol] + 0.00129445 Triacylglycerol (16:0/18:1(11Z)/18:3(5Z,9Z,12Z)) [cytosol] + 0.00129445 Triacylglycerol (16:0/18:1(9Z)/18:3(5Z,9Z,12Z)) [cytosol] + 0.00125335 Triacylglycerol (18:0/18:1(9Z)/18:3(5Z,9Z,12Z)) [cytosol] + 0.00125622 Triacylglycerol (18:1(11Z)/18:1(11Z)/18:3(5Z,9Z,12Z)) [cytosol] + 0.00125622 Triacylglycerol (18:1(11Z)/18:1(9Z)/18:3(5Z,9Z,12Z)) [cytosol] + 0.00125622 Triacylglycerol (18:1(9Z)/18:1(11Z)/18:3(5Z,9Z,12Z)) [cytosol] + 0.00125622 Triacylglycerol (18:1(9Z)/18:1(9Z)/18:3(5Z,9Z,12Z)) [cytosol] + 0.0012975 Triacylglycerol (16:0/18:1(11Z)/18:4(5Z,9Z,12Z,15Z)) [cytosol] + 0.0012975 Triacylglycerol (16:0/18:1(9Z)/18:4(5Z,9Z,12Z,15Z)) [cytosol] + 0.00125621 Triacylglycerol (18:0/18:1(9Z)/18:4(5Z,9Z,12Z,15Z)) [cytosol] + 0.0012591 Triacylglycerol (18:1(11Z)/18:1(11Z)/18:4(5Z,9Z,12Z,15Z)) [cytosol] + 0.0012591 Triacylglycerol (18:1(11Z)/18:1(9Z)/18:4(5Z,9Z,12Z,15Z)) [cytosol] + 0.0012591 Triacylglycerol (18:1(9Z)/18:1(11Z)/18:4(5Z,9Z,12Z,15Z)) [cytosol] + 0.0012591 Triacylglycerol (18:1(9Z)/18:1(9Z)/18:4(5Z,9Z,12Z,15Z)) [cytosol] + 0.0370622 Acetate [cytosol] + 0.030046 Propionate (n-C3:0) [cytosol] + 0.0252635 Butyrate (n-C4:0) [cytosol] + 0.0120835 Glycerol [cytosol] + 0.0100836 Chlorophyll a [thylakoid Lumen] + 0.0165469 Chlorophyll b [thylakoid Lumen] + 1.03784e-06 Rhodopsin [eyespot] + 0.000504182 alpha-Carotene [chloroplast] + 0.000100836 Antheraxanthin [thylakoid Lumen] + 0.00141171 beta-Carotene [thylakoid Lumen] + 0.000655436 Loroxanthin [thylakoid Lumen] + 0.00126045 Lutein [thylakoid Lumen] + 0.0005546 Neoxanthin [thylakoid Lumen] + 0.000352927 Violaxanthin [thylakoid Lumen] + 0.000302509 Zeaxanthin [thylakoid Lumen] + 0.001787 Nicotinamide adenine dinucleotide [cytosol] + 4.5e-05 Nicotinamide adenine dinucleotide - reduced [cytosol] + 0.000112 Nicotinamide adenine dinucleotide phosphate [cytosol] + 0.000335 Nicotinamide adenine dinucleotide phosphate - reduced [cytosol] + 2e-06 Biotin [cytosol] + 0.000223 Thiamine monophosphate [cytosol] + 0.000223 Flavin adenine dinucleotide oxidized [cytosol] + 5.9e-05 Reduced glutathione [cytosol] => 92.4 ADP [cytosol] + 92.4 H+ [cytosol] + 92.4 Phosphate [cytosol] + 0.866035 tRNA(Ala) [cytosol] + 0.47517 tRNA(Arg) [cytosol] + 0.214593 tRNA(Asn) [cytosol] + 0.214593 tRNA(Asp) [cytosol] + 0.00766402 tRNA(Cys) [cytosol] + 0.256745 tRNA(Gln) [cytosol] + 0.256745 tRNA(Glu) [cytosol] + 0.325721 tRNA(Gly) [cytosol] + 0.00383201 tRNA(His) [cytosol] + 0.103464 tRNA(Ile) [cytosol] + 0.260577 tRNA(Leu) [cytosol] + 0.0574802 tRNA(Lys) [cytosol] + 0.00766402 tRNA(Met) [cytosol] + 0.107296 tRNA(Phe) [cytosol] + 0.149448 tRNA(Pro) [cytosol] + 0.0651442 tRNA(Ser) [cytosol] + 0.260577 tRNA(Thr) [cytosol] + 0.00383201 tRNA(Trp) [cytosol] + 0.00383201 tRNA(Tyr) [cytosol] + 0.187769 tRNA(Val) [cytosol]

2. Biomass (mixotrophic) updated
   92.4316 ATP [cytosol] + 92.4 H2O [cytosol] + 0.279255 L-Alanyl-tRNA(Ala) [cytosol] + 0.0936564 L-Arginyl-tRNA(Arg) [cytosol] + 0.0695384 L-Asparaginyl-tRNA(Asn) [cytosol] + 0.0695384 L-Aspartyl-tRNA(Asp) [cytosol] + 0.0122427 L-Cysteinyl-tRNA(Cys) [cytosol] + 0.09182 L-Glutaminyl-tRNA(Gln) [cytosol] + 0.09182 L-Glutamyl-tRNA(Glu) [cytosol] + 0.113857 Glycyl-tRNA(Gly) [cytosol] + 0.0127324 L-Histidyl-tRNA(His) [cytosol] + 0.0379523 L-Isoleucyl-tRNA(Ile) [cytosol] + 0.0930443 L-Leucyl-tRNA(Leu) [cytosol] + 0.0306067 L-Lysine-tRNA (Lys) [cytosol] + 0.0127324 L-Methionyl-tRNA (Met) [cytosol] + 0.0400335 L-Phenylalanyl-tRNA(Phe) [cytosol] + 0.0519089 L-Prolyl-tRNA(Pro) [cytosol] + 0.0208125 L-Seryl-tRNA(Ser) [cytosol] + 0.0345243 L-Threonyl-tRNA(Thr) [cytosol] + 0.00159155 L-Tryptophanyl-tRNA(Trp) [cytosol] + 0.00159155 L-Tyrosyl-tRNA(Tyr) [cytosol] + 0.064274 L-Valyl-tRNA(Val) [cytosol] + 0.00217969 dATP [cytosol] + 0.00387501 dCTP [cytosol] + 0.00387501 dGTP [cytosol] + 0.00217969 dTTP [cytosol] + 0.104206 CTP [cytosol] + 0.104206 GTP [cytosol] + 0.0586156 UTP [cytosol] + 0.00640793 starch n=300 repeat units (80 repeat units amylose, 220 repeat units amylopectin, corresponds to maize starch) [chloroplast] + 0.328363 D-Mannose [cytosol] + 0.524141 L-Arabinose [cytosol] + 0.696996 D-Galactose [cytosol] + 0.0284491 Monogalactosyldiacylglycerol (1-(9Z,12Z,15Z)-octadecatrienoyl,2-(4Z,7Z,10Z,13Z)-hexadecatetraenoyl, 18:3(9Z,12Z,15Z)/16:4(4Z,7Z,10Z,13Z)) [chloroplast] + 0.00324254 Monogalactosyldiacylglycerol (1-(9Z,12Z,15Z)-octadecatrienoyl,2-(7Z,10Z,13Z)-hexadecatrienoyl, 18:3(9Z,12Z,15Z)/16:3(7Z,10Z,13Z)) [chloroplast] + 0.00324254 Monogalactosyldiacylglycerol (1-(9Z,12Z,15Z)-octadecatrienoyl,2-(4Z,7Z,10Z)-hexadecatrienoyl, 18:3(9Z,12Z,15Z)/16:3(4Z,7Z,10Z)) [chloroplast] + 0.00324254 Monogalactosyldiacylglycerol (1-(9Z,12Z)-octadecadienoyl,2-(4Z,7Z,10Z,13Z)-hexadecatetraenoyl, 18:2(9Z,12Z)/16:4(4Z,7Z,10Z,13Z)) [chloroplast] + 0.000404224 Monogalactosyldiacylglycerol (1-(9Z,12Z)-octadecadienoyl,2-(7Z,10Z,13Z)-hexadecatrienoyl, 18:2(9Z,12Z)/16:3(7Z,10Z,13Z)) [chloroplast] + 0.000404224 Monogalactosyldiacylglycerol (1-(9Z,12Z)-octadecadienoyl,2-(4Z,7Z,10Z)-hexadecatrienoyl, 18:2(9Z,12Z)/16:3(4Z,7Z,10Z)) [chloroplast] + 0.00040423 Monogalactosyldiacylglycerol (1-(9Z,12Z,15Z)-octadecatrienoyl,2-(7Z,10Z)-hexadecadienoyl, 18:3(9Z,12Z,15Z)/16:2(7Z,10Z)) [chloroplast] + 0.000403142 Monogalactosyldiacylglycerol (1-(9Z,12Z)-octadecadienoyl,2-(7Z,10Z)-hexadecadienoyl, 18:2(9Z,12Z)/16:2(7Z,10Z)) [chloroplast] + 0.00020103 Monogalactosyldiacylglycerol (1-(9Z,12Z)-octadecadienoyl,2-(7Z)-hexadecenoyl, 18:2(9Z,12Z)/16:1(7Z)) [chloroplast] + 0.00020103 Monogalactosyldiacylglycerol (1-(9Z,12Z)-octadecadienoyl,2-(9Z)-hexadecenoyl, 18:2(9Z,12Z)/16:1(9Z)) [chloroplast] + 0.00020103 Monogalactosyldiacylglycerol (1-(9Z,12Z,15Z)-octadecatrienoyl,2-hexadecanoyl, 18:3(9Z,12Z,15Z)/16:0) [chloroplast] + 0.000200493 Monogalactosyldiacylglycerol (1-(9Z,12Z)-octadecadienoyl,2-hexadecanoyl, 18:2(9Z,12Z)/16:0) [chloroplast] + 0.000269407 Digalactosyldiacylglycerol (1-(9Z,12Z,15Z)-octadecatrienoyl,2-(4Z,7Z,10Z,13Z)-hexadecatetraenoyl, 18:3(9Z,12Z,15Z)/16:4(4Z,7Z,10Z,13Z)) [chloroplast] + 0.000739223 Digalactosyldiacylglycerol (1-(9Z,12Z,15Z)-octadecatrienoyl,2-(7Z,10Z,13Z)-hexadecatrienoyl, 18:3(9Z,12Z,15Z)/16:3(7Z,10Z,13Z)) [chloroplast] + 0.000739223 Digalactosyldiacylglycerol (1-(9Z,12Z,15Z)-octadecatrienoyl,2-(4Z,7Z,10Z)-hexadecatrienoyl, 18:3(9Z,12Z,15Z)/16:3(4Z,7Z,10Z)) [chloroplast] + 0.000536431 Digalactosyldiacylglycerol (1-(9Z,12Z,15Z)-octadecatrienoyl,2-(7Z,10Z)-hexadecadienoyl, 18:3(9Z,12Z,15Z)/16:2(7Z,10Z)) [chloroplast] + 0.000268213 Digalactosyldiacylglycerol (1-(9Z,12Z)-octadecadienoyl,2-(7Z,10Z,13Z)-hexadecatrienoyl, 18:2(9Z,12Z)/16:3(7Z,10Z,13Z)) [chloroplast] + 0.000268213 Digalactosyldiacylglycerol (1-(9Z,12Z)-octadecadienoyl,2-(4Z,7Z,10Z)-hexadecatrienoyl, 18:2(9Z,12Z)/16:3(4Z,7Z,10Z)) [chloroplast] + 0.000535244 Digalactosyldiacylglycerol (1-(9Z,12Z)-octadecadienoyl,2-(7Z,10Z)-hexadecadienoyl, 18:2(9Z,12Z)/16:2(7Z,10Z)) [chloroplast] + 0.000200717 Digalactosyldiacylglycerol (1-(9Z)-octadecenoyl,2-(7Z,10Z,13Z)-hexadecatrienoyl, 18:1(9Z)/16:3(7Z,10Z,13Z)) [chloroplast] + 0.000200717 Digalactosyldiacylglycerol (1-(9Z)-octadecenoyl,2-(4Z,7Z,10Z)-hexadecatrienoyl, 18:1(9Z)/16:3(4Z,7Z,10Z)) [chloroplast] + 0.000400552 Digalactosyldiacylglycerol (1-(9Z)-octadecenoyl,2-(7Z,10Z)-hexadecadienoyl, 18:1(9Z)/16:2(7Z,10Z)) [chloroplast] + 0.00240328 Digalactosyldiacylglycerol (1-(9Z,12Z,15Z)-octadecatrienoyl,2-hexadecanoyl, 18:3(9Z,12Z,15Z)/16:0) [chloroplast] + 0.00030041 Digalactosyldiacylglycerol (1-(9Z,12Z)-octadecadienoyl,2-(7Z)-hexadecenoyl, 18:2(9Z,12Z)/16:1(7Z)) [chloroplast] + 0.00030041 Digalactosyldiacylglycerol (1-(9Z,12Z)-octadecadienoyl,2-(9Z)-hexadecenoyl, 18:2(9Z,12Z)/16:1(9Z)) [chloroplast] + 0.00333054 Digalactosyldiacylglycerol (1-(9Z,12Z)-octadecadienoyl,2-hexadecanoyl, 18:2(9Z,12Z)/16:0) [chloroplast] + 0.000299752 Digalactosyldiacylglycerol (1-(9Z)-octadecenoyl,2-(7Z)-hexadecenoyl, 18:1(9Z)/16:1(7Z)) [chloroplast] + 0.000299752 Digalactosyldiacylglycerol (1-(9Z)-octadecenoyl,2-(9Z)-hexadecenoyl, 18:1(9Z)/16:1(9Z)) [chloroplast] + 0.0017281 Digalactosyldiacylglycerol (1-(9Z)-octadecenoyl,2-hexadecanoyl, 18:1(9Z)/16:0) [chloroplast] + 0.000406767 diacylglyceryl-N,N,N-trimethylhomoserine (18:3(9Z,12Z,15Z)/18:4(5Z,9Z,12Z,15Z)) [cytosol] + 0.00108183 diacylglyceryl-N,N,N-trimethylhomoserine (18:3(9Z,12Z,15Z)/18:3(5Z,9Z,12Z)) [cytosol] + 7.5126e-05 diacylglyceryl-N,N,N-trimethylhomoserine (18:2(9Z,12Z)/18:4(5Z,9Z,12Z,15Z)) [cytosol] + 0.00161842 diacylglyceryl-N,N,N-trimethylhomoserine (18:2(9Z,12Z)/18:3(5Z,9Z,12Z)) [cytosol] + 0.000269737 diacylglyceryl-N,N,N-trimethylhomoserine (18:1(9Z)/18:4(5Z,9Z,12Z,15Z)) [cytosol] + 0.000269737 diacylglyceryl-N,N,N-trimethylhomoserine (18:1(11Z)/18:4(5Z,9Z,12Z,15Z)) [cytosol] + 0.00209495 diacylglyceryl-N,N,N-trimethylhomoserine (16:0/18:4(5Z,9Z,12Z,15Z)) [cytosol] + 0.00040353 diacylglyceryl-N,N,N-trimethylhomoserine (18:2(9Z,12Z)/18:2(9Z,12Z)) [cytosol] + 0.000336279 diacylglyceryl-N,N,N-trimethylhomoserine (18:3(9Z,12Z,15Z)/18:1(9Z)) [cytosol] + 7.45306e-05 diacylglyceryl-N,N,N-trimethylhomoserine (18:2(9Z,12Z)/18:1(9Z)) [cytosol] + 0.000336279 diacylglyceryl-N,N,N-trimethylhomoserine (18:3(9Z,12Z,15Z)/18:1(11Z)) [cytosol] + 7.45306e-05 diacylglyceryl-N,N,N-trimethylhomoserine (18:2(9Z,12Z)/18:1(11Z)) [cytosol] + 0.000403535 diacylglyceryl-N,N,N-trimethylhomoserine (18:1(9Z)/18:3(5Z,9Z,12Z)) [cytosol] + 0.000403535 diacylglyceryl-N,N,N-trimethylhomoserine (18:1(11Z)/18:3(5Z,9Z,12Z)) [cytosol] + 0.00389987 diacylglyceryl-N,N,N-trimethylhomoserine (16:0/18:3(5Z,9Z,12Z)) [cytosol] + 0.000201233 diacylglyceryl-N,N,N-trimethylhomoserine (18:1(9Z)/18:2(9Z,12Z)) [cytosol] + 0.000201233 diacylglyceryl-N,N,N-trimethylhomoserine (18:1(11Z)/18:2(9Z,12Z)) [cytosol] + 7.43346e-05 diacylglyceryl-N,N,N-trimethylhomoserine (18:1(9Z)/18:1(9Z)) [cytosol] + 7.43346e-05 diacylglyceryl-N,N,N-trimethylhomoserine (18:1(9Z)/18:1(11Z)) [cytosol] + 7.43346e-05 diacylglyceryl-N,N,N-trimethylhomoserine (18:1(11Z)/18:1(9Z)) [cytosol] + 7.43346e-05 diacylglyceryl-N,N,N-trimethylhomoserine (18:1(11Z)/18:1(11Z)) [cytosol] + 0.00111119 diacylglyceryl-N,N,N-trimethylhomoserine (16:0/18:2(9Z,12Z)) [cytosol] + 7.6956e-05 diacylglyceryl-N,N,N-trimethylhomoserine (16:0/18:1(9Z)) [cytosol] + 7.6956e-05 diacylglyceryl-N,N,N-trimethylhomoserine (16:0/18:1(11Z)) [cytosol] + 0.000776961 Sulfoquinovosyldiacylglycerol (1-(9Z,12Z,15Z)-octadecatrienoyl,2-hexadecanoyl, 18:3(9Z,12Z,15Z)/16:0) [chloroplast] + 0.000726603 Sulfoquinovosyldiacylglycerol (1-(9Z,12Z)-octadecadienoyl,2-hexadecanoyl, 18:2(9Z,12Z)/16:0) [chloroplast] + 0.000483215 Sulfoquinovosyldiacylglycerol (1-(9Z)-octadecenoyl,2-hexadecanoyl, 18:1(9Z)/16:0) [chloroplast] + 0.000483215 Sulfoquinovosyldiacylglycerol (1-(11Z)-octadecenoyl,2-hexadecanoyl, 18:1(11Z)/16:0) [chloroplast] + 0.00244536 Sulfoquinovosyldiacylglycerol (dihexadecanoyl, n-C16:0) [chloroplast] + 0.00118279 2'-O-all-cis-5,9,12-octadecatrienoyl-sulfoquinovosyldiacylglycerol (2'-18:3(5,9,12)/18:1(9Z)/16:0) [cytosol] + 0.00118279 2'-O-all-cis-5,9,12-octadecatrienoyl-sulfoquinovosyldiacylglycerol (2'-18:3(5,9,12)/18:1(11Z)/16:0) [cytosol] + 0.001185 2'-O-all-cis-5,9,12-octadecatrienoyl-sulfoquinovosyldiacylglycerol (2'-18:3(5,9,12)/18:2(9Z,12Z)/16:0) [cytosol] + 0.00118722 2'-O-all-cis-5,9,12-octadecatrienoyl-sulfoquinovosyldiacylglycerol (2'-18:3(5,9,12)/18:3(9Z,12Z,15Z)/16:0) [cytosol] + 0.001185 2'-O-all-cis-5,9,12,15-octadecatetraenoyl-sulfoquinovosyldiacylglycerol (2'-18:4(5,9,12,15)/18:1(9Z)/16:0) [cytosol] + 0.001185 2'-O-all-cis-5,9,12,15-octadecatetraenoyl-sulfoquinovosyldiacylglycerol (2'-18:4(5,9,12,15)/18:1(11Z)/16:0) [cytosol] + 0.00118721 2'-O-all-cis-5,9,12,15-octadecatetraenoyl-sulfoquinovosyldiacylglycerol (2'-18:4(5,9,12,15)/18:2(9Z,12Z)/16:0) [cytosol] + 0.00118944 2'-O-all-cis-5,9,12,15-octadecatetraenoyl-sulfoquinovosyldiacylglycerol (2'-18:4(5,9,12,15)/18:3(9Z,12Z,15Z)/16:0) [cytosol] + 0.00123218 Phosphatidylglycerol (1-(9Z,12Z,15Z)-octadecatrienoyl,2-(3E)-hexadecenoyl, 18:3(9Z,12Z,15Z)/16:1(3E)) [chloroplast] + 0.000737304 Phosphatidylglycerol (1-(9Z,12Z,15Z)-octadecatrienoyl,2-hexadecanoyl, 18:3(9Z,12Z,15Z)/16:0) [chloroplast] + 0.00335883 Phosphatidylglycerol (1-(9Z,12Z)-octadecadienoyl,2-(3E)-hexadecenoyl, 18:2(9Z,12Z)/16:1(3E)) [chloroplast] + 0.00073531 Phosphatidylglycerol (1-(9Z,12Z)-octadecadienoyl,2-hexadecanoyl, 18:2(9Z,12Z)/16:0) [chloroplast] + 0.000449362 Phosphatidylglycerol (1-(9Z)-octadecenoyl,2-(3E)-hexadecenoyl, 18:1(9Z)/16:1(3E)) [chloroplast] + 0.000449362 Phosphatidylglycerol (1-(11Z)-octadecenoyl,2-(3E)-hexadecenoyl, 18:1(11Z)/16:1(3E)) [chloroplast] + 0.000611114 Phosphatidylglycerol (1-(9Z)-octadecenoyl,2-hexadecanoyl, 18:1(9Z)/16:0) [chloroplast] + 0.000611114 Phosphatidylglycerol (1-(11Z)-octadecenoyl,2-hexadecanoyl, 18:1(11Z)/16:0) [chloroplast] + 0.000196544 phosphatidylethanolamine (18:2(9Z,12Z)/18:3(5Z,9Z,12Z)) [cytosol] + 3.85379e-06 phosphatidylethanolamine (18:1(9Z)/18:4(5Z,9Z,12Z,15Z)) [cytosol] + 9.41615e-05 phosphatidylethanolamine (18:1(9Z)/18:3(5Z,9Z,12Z)) [cytosol] + 0.000127175 phosphatidylethanolamine (18:1(11Z)/18:4(5Z,9Z,12Z,15Z)) [cytosol] + 0.00310733 phosphatidylethanolamine (18:1(11Z)/18:3(5Z,9Z,12Z)) [cytosol] + 0.000653357 phosphatidylethanolamine (18:0/18:4(5Z,9Z,12Z,15Z)) [cytosol] + 0.00234571 phosphatidylethanolamine (18:0/18:3(5Z,9Z,12Z)) [cytosol] + 0.00191944 1-Phosphatidyl-D-myo-inositol (1-(11Z)-octadecenoyl,2-hexadecanoyl, 18:1(11Z)/16:0) [cytosol] + 0.000258387 1-Phosphatidyl-D-myo-inositol (1-(9Z)-octadecenoyl,2-hexadecanoyl, 18:1(9Z)/16:0) [cytosol] + 0.00132863 Triacylglycerol (16:0/18:1(11Z)/16:0) [cytosol] + 0.00132863 Triacylglycerol (16:0/18:1(9Z)/16:0) [cytosol] + 0.00128536 Triacylglycerol (18:0/18:1(9Z)/16:0) [cytosol] + 0.00128838 Triacylglycerol (18:1(11Z)/18:1(11Z)/16:0) [cytosol] + 0.00128838 Triacylglycerol (18:1(11Z)/18:1(9Z)/16:0) [cytosol] + 0.00128838 Triacylglycerol (18:1(9Z)/18:1(11Z)/16:0) [cytosol] + 0.00128838 Triacylglycerol (18:1(9Z)/18:1(9Z)/16:0) [cytosol] + 0.00128536 Triacylglycerol (16:0/18:1(11Z)/18:0) [cytosol] + 0.00128536 Triacylglycerol (16:0/18:1(9Z)/18:0) [cytosol] + 0.00124483 Triacylglycerol (18:0/18:1(9Z)/18:0) [cytosol] + 0.00124766 Triacylglycerol (18:1(11Z)/18:1(11Z)/18:0) [cytosol] + 0.00124766 Triacylglycerol (18:1(11Z)/18:1(9Z)/18:0) [cytosol] + 0.00124766 Triacylglycerol (18:1(9Z)/18:1(11Z)/18:0) [cytosol] + 0.00124766 Triacylglycerol (18:1(9Z)/18:1(9Z)/18:0) [cytosol] + 0.00128838 Triacylglycerol (16:0/18:1(11Z)/18:1(11Z)) [cytosol] + 0.00128838 Triacylglycerol (16:0/18:1(9Z)/18:1(11Z)) [cytosol] + 0.00124766 Triacylglycerol (18:0/18:1(9Z)/18:1(11Z)) [cytosol] + 0.00125051 Triacylglycerol (18:1(11Z)/18:1(11Z)/18:1(11Z)) [cytosol] + 0.00125051 Triacylglycerol (18:1(11Z)/18:1(9Z)/18:1(11Z)) [cytosol] + 0.00125051 Triacylglycerol (18:1(9Z)/18:1(11Z)/18:1(11Z)) [cytosol] + 0.00125051 Triacylglycerol (18:1(9Z)/18:1(9Z)/18:1(11Z)) [cytosol] + 0.00128838 Triacylglycerol (16:0/18:1(11Z)/18:1(9Z)) [cytosol] + 0.00128838 Triacylglycerol (16:0/18:1(9Z)/18:1(9Z)) [cytosol] + 0.00124766 Triacylglycerol (18:0/18:1(9Z)/18:1(9Z)) [cytosol] + 0.00125051 Triacylglycerol (18:1(11Z)/18:1(11Z)/18:1(9Z)) [cytosol] + 0.00125051 Triacylglycerol (18:1(11Z)/18:1(9Z)/18:1(9Z)) [cytosol] + 0.00125051 Triacylglycerol (18:1(9Z)/18:1(11Z)/18:1(9Z)) [cytosol] + 0.00125051 Triacylglycerol (18:1(9Z)/18:1(9Z)/18:1(9Z)) [cytosol] + 0.00129445 Triacylglycerol (16:0/18:1(11Z)/18:3(5Z,9Z,12Z)) [cytosol] + 0.00129445 Triacylglycerol (16:0/18:1(9Z)/18:3(5Z,9Z,12Z)) [cytosol] + 0.00125335 Triacylglycerol (18:0/18:1(9Z)/18:3(5Z,9Z,12Z)) [cytosol] + 0.00125622 Triacylglycerol (18:1(11Z)/18:1(11Z)/18:3(5Z,9Z,12Z)) [cytosol] + 0.00125622 Triacylglycerol (18:1(11Z)/18:1(9Z)/18:3(5Z,9Z,12Z)) [cytosol] + 0.00125622 Triacylglycerol (18:1(9Z)/18:1(11Z)/18:3(5Z,9Z,12Z)) [cytosol] + 0.00125622 Triacylglycerol (18:1(9Z)/18:1(9Z)/18:3(5Z,9Z,12Z)) [cytosol] + 0.0012975 Triacylglycerol (16:0/18:1(11Z)/18:4(5Z,9Z,12Z,15Z)) [cytosol] + 0.0012975 Triacylglycerol (16:0/18:1(9Z)/18:4(5Z,9Z,12Z,15Z)) [cytosol] + 0.00125621 Triacylglycerol (18:0/18:1(9Z)/18:4(5Z,9Z,12Z,15Z)) [cytosol] + 0.0012591 Triacylglycerol (18:1(11Z)/18:1(11Z)/18:4(5Z,9Z,12Z,15Z)) [cytosol] + 0.0012591 Triacylglycerol (18:1(11Z)/18:1(9Z)/18:4(5Z,9Z,12Z,15Z)) [cytosol] + 0.0012591 Triacylglycerol (18:1(9Z)/18:1(11Z)/18:4(5Z,9Z,12Z,15Z)) [cytosol] + 0.0012591 Triacylglycerol (18:1(9Z)/18:1(9Z)/18:4(5Z,9Z,12Z,15Z)) [cytosol] + 0.0370622 Acetate [cytosol] + 0.030046 Propionate (n-C3:0) [cytosol] + 0.0252635 Butyrate (n-C4:0) [cytosol] + 0.0120835 Glycerol [cytosol] + 0.00784283 Chlorophyll a [thylakoid Lumen] + 0.0143406 Chlorophyll b [thylakoid Lumen] + 1.03784e-06 Rhodopsin [eyespot] + 3.95421e-06 alpha-Carotene [chloroplast] + 7.90842e-07 Antheraxanthin [thylakoid Lumen] + 1.10718e-05 beta-Carotene [thylakoid Lumen] + 5.14047e-06 Loroxanthin [thylakoid Lumen] + 9.88553e-06 Lutein [thylakoid Lumen] + 4.34963e-06 Neoxanthin [thylakoid Lumen] + 2.76795e-06 Violaxanthin [thylakoid Lumen] + 2.37253e-06 Zeaxanthin [thylakoid Lumen] + 0.001787 Nicotinamide adenine dinucleotide [cytosol] + 4.5e-05 Nicotinamide adenine dinucleotide - reduced [cytosol] + 0.000112 Nicotinamide adenine dinucleotide phosphate [cytosol] + 0.000335 Nicotinamide adenine dinucleotide phosphate - reduced [cytosol] + 2e-06 Biotin [cytosol] + 0.000223 Thiamine monophosphate [cytosol] + 0.000223 Flavin adenine dinucleotide oxidized [cytosol] + 5.9e-05 Reduced glutathione [cytosol] => 92.4 ADP [cytosol] + 92.4 H+ [cytosol] + 92.4 Phosphate [cytosol] + 0.279255 tRNA(Ala) [cytosol] + 0.0936564 tRNA(Arg) [cytosol] + 0.0695384 tRNA(Asn) [cytosol] + 0.0695384 tRNA(Asp) [cytosol] + 0.0122427 tRNA(Cys) [cytosol] + 0.09182 tRNA(Gln) [cytosol] + 0.09182 tRNA(Glu) [cytosol] + 0.113857 tRNA(Gly) [cytosol] + 0.0127324 tRNA(His) [cytosol] + 0.0379523 tRNA(Ile) [cytosol] + 0.0930443 tRNA(Leu) [cytosol] + 0.0306067 tRNA(Lys) [cytosol] + 0.0127324 tRNA(Met) [cytosol] + 0.0400335 tRNA(Phe) [cytosol] + 0.0519089 tRNA(Pro) [cytosol] + 0.0208125 tRNA(Ser) [cytosol] + 0.0345243 tRNA(Thr) [cytosol] + 0.00159155 tRNA(Trp) [cytosol] + 0.00159155 tRNA(Tyr) [cytosol] + 0.064274 tRNA(Val) [cytosol] Closed in the default model.

Subsystem: Biomass